glycolate and glyoxylate degradation I in an organism or community that the file does not name
Subsystem of output_orthofinder_from_HS (PaulineGHG/aucomana), a genome-scale metabolic model of an organism or community that the file does not name. It holds 3 reactions and 4 genes.

reaction | equation | compartment | EC | gene rule | PMID
GKI-RXN: glycerate kinase | D-glycerate + ATP → H+ + 2-phospho-D-glycerate + ADP | cytosol | - | SF3161 | -
GLYOCARBOLIG-RXN: glyoxylate carboligase | H+ + 2 glyoxylate → CO2 + tartronate semialdehyde | cytosol | - | (SF0446) or (SF0354) | -
RXN0-5289: 2-hydroxy-3-oxopropionate reductase | D-glycerate + NAD+ ⇌ H+ + tartronate semialdehyde + NADH | cytosol | - | SF3162 | -

Genes: SF3161, SF0446, SF0354, SF3162